AGORA2 Anaerotruncus nov ERR2221396: Reactions with no subsystem
Organism: Anaerotruncus nov ERR2221396
11 reactions and 5 genes.

1. ATP synthase (four protons for one ATP) (ATPS4), EC 3.6.3.14
   ADP [cytosol] + 4 proton [extracellular space] + hydrogenphosphate [cytosol] → ATP [cytosol] + Water [cytosol] + 3 proton [cytosol]
   MetaNetX MNXR81785

2. NADH dehydrogenase (ubiquinone-8 ) (NADH5), EC 1.6.5.3
   proton + Nicotinamide adenine dinucleotide - reduced + Ubiquinone-8 → Nicotinamide adenine dinucleotide + Ubiquinol-8  (cytosol)
   Genes: ERR2221396.contigs.RAST.CDS.231 or ERR2221396.contigs.RAST.CDS.1068
   MetaNetX MNXR83430

3. nitrite Reductase (NADH) (NTRIR2x), EC 1.7.1.15
   5 proton + 3 Nicotinamide adenine dinucleotide - reduced + Nitrite → 2 Water + 3 Nicotinamide adenine dinucleotide + Ammonium  (cytosol)
   Genes: ERR2221396.contigs.RAST.CDS.2678 or ERR2221396.contigs.RAST.CDS.2679
   MetaNetX MNXR83471

4. Nitrite reductase (NADP) (NTRIR2y), EC 1.7.1.4
   5 proton + 3 Nicotinamide adenine dinucleotide phosphate - reduced + Nitrite → 2 Water + 3 Nicotinamide adenine dinucleotide phosphate + Ammonium  (cytosol)
   Genes: ERR2221396.contigs.RAST.CDS.2678 or ERR2221396.contigs.RAST.CDS.2679
   MetaNetX MNXR83472

5. Dimethyl sulfoxide reductase (Menaquinol 8) (DMSOR1), EC 1.8.5.3
   Dimethyl sulfoxide + Menaquinol 8 → Dimethyl sulfide + Water + Menaquinone 8  (cytosol)
   Genes: unknown gene and ERR2221396.contigs.RAST.CDS.1358 and unknown gene
   MetaNetX MNXR26703

6. NADH dehydrogenase (menaquinone-8 & 0 protons) (NADH10), EC 1.6.5.3
   proton + Menaquinone 8 + Nicotinamide adenine dinucleotide - reduced → Menaquinol 8 + Nicotinamide adenine dinucleotide  (cytosol)
   Genes: ERR2221396.contigs.RAST.CDS.231 or ERR2221396.contigs.RAST.CDS.1068
   MetaNetX MNXR83428

7. Trimethylamine N-oxide reductase (menaquinol 8) (TMAOR1), EC 1.6.6.9
   proton + Menaquinol 8 + Trimethylamine N-oxide → Water + Menaquinone 8 + trimethylamine  (cytosol)
   Genes: unknown gene and ERR2221396.contigs.RAST.CDS.1358 and unknown gene
   MetaNetX MNXR26708

8. bio1
   0.0030965 10-Formyltetrahydrofolate + 0.0030965 2-Demethylmenaquinone 8 + 0.0030965 5-Methyltetrahydrofolate + 0.0030965 acyl carrier protein + 0.025011 Peptidoglycan polymer (n subunits) + 0.0030965 Adenosylcobalamin + 0.42793 L-alanine + 0.0030965 S-Adenosyl-L-methionine + 0.2467 L-arginine + 0.20083 L-asparagine + 0.20083 L-aspartate + 40.1102 ATP + 0.0030965 calcium(2+) + 0.0030965 Chloride + 0.010648 cardiolipin (tetraoctadecanoyl, n-C18:0) + 0.010648 cardiolipin (14-methyl-hexadecanoyl, anteiso-C17) + 0.010648 cardiolipin (15-methyl-hexadecanoyl, iso-C17) + 0.0030965 Coenzyme A + 0.0030965 Co2+ + 0.084104 CTP + 0.0030965 Cu2+ + 0.076147 L-cysteine + 0.014284 dATP + 0.017755 dCTP + 0.017755 dGTP + DNA replication + 0.014284 dTTP + 0.0030965 Flavin adenine dinucleotide oxidized + 0.0030965 Fe2+ + 0.0030965 Fe3+ + 0.21909 L-glutamine + 0.21909 L-glutamate + 0.50987 Glycine + 0.001806 glycerol teichoic acid (n=45), linked, unsubstituted + 0.001806 glycerol teichoic acid (n=45), linked, D-ala substituted + 0.001806 glycerol teichoic acid (n=45), linked, glucose substituted + 0.0030965 Reduced glutathione + 0.13541 GTP + 35.5403 Water + 0.079264 L-histidine + 0.2418 L-isoleucine + 0.0030965 potassium + 0.37539 L-leucine + 0.28544 L-lysine + 0.1278 L-methionine + 0.0030965 magnesium + 0.0030965 Mn2+ + 0.0030965 Menaquinone 8 + 0.0030965 Nicotinamide adenine dinucleotide + 0.0030965 Nicotinamide adenine dinucleotide phosphate + 0.010648 phosphatidylethanolamine (dioctadecanoyl, n-C18:0) + 0.010648 Phosphatidylethanolamine (14-methyl-hexadecanoyl, anteiso-C17) + 0.010648 Phosphatidylethanolamine (15-methyl-hexadecanoyl, iso-C17) + 0.010648 Phosphatidylglycerol (dioctadecanoyl, n-C18:0) + 0.010648 Phosphatidylglycerol (14-methyl-hexadecanoyl, anteiso-C17) + 0.010648 Phosphatidylglycerol (15-methyl-hexadecanoyl, iso-C17) + 0.15452 L-phenylalanine + 0.0030965 Protoheme + 0.18435 L-proline + Protein biosynthesis + 0.0030965 Putrescine + 0.0030965 Pyridoxal 5-phosphate + 0.0030965 Ubiquinone-8 + 0.0030965 Riboflavin + RNA transcription + 0.17946 L-serine + 0.0030965 Siroheme + 0.0030965 sulfate + 0.0030965 Spermidine + 0.001885 minor teichoic acid (acetylgalactosamine glucose phosphate, n=30) + 0.0030965 5,6,7,8-Tetrahydrofolate + 0.0030965 Thiamine diphosphate + 0.21107 L-threonine + 0.047202 L-tryptophan + 0.12068 L-tyrosine + 0.025011 Undecaprenyl diphosphate + 0.090832 UTP + 0.35223 L-valine + 0.0030965 Zinc → 0.025011 Peptidoglycan polymer (n-1 subunits) + 40 ADP + 0.0030965 apoprotein + Produced biomass + 0.0030965 Cobinamide + 0.0030965 5,6-Dimethylbenzimidazole + 40 proton + 39.9969 hydrogenphosphate + 0.4846 Diphosphate  (cytosol)

9. Dimethyl sulfoxide reductase (Demethylmenaquinol 8) (DMSOR2), EC 1.8.5.3
   2-Demethylmenaquinol 8 + Dimethyl sulfoxide → 2-Demethylmenaquinone 8 + Dimethyl sulfide + Water  (cytosol)
   Genes: ERR2221396.contigs.RAST.CDS.1358 and unknown genes
   MetaNetX MNXR26772

10. NADH dehydrogenase (demethylmenaquinone-8 & 0 protons) (NADH9), EC 1.6.5.3
   2-Demethylmenaquinone 8 + proton + Nicotinamide adenine dinucleotide - reduced → 2-Demethylmenaquinol 8 + Nicotinamide adenine dinucleotide  (cytosol)
   Genes: ERR2221396.contigs.RAST.CDS.1068 or ERR2221396.contigs.RAST.CDS.231
   MetaNetX MNXR26765

11. Trimethylamine N-oxide reductase (demethylmenaquinol 8) (TMAOR2), EC 1.6.6.9
   2-Demethylmenaquinol 8 + proton + Trimethylamine N-oxide → 2-Demethylmenaquinone 8 + Water + trimethylamine  (cytosol)
   Genes: ERR2221396.contigs.RAST.CDS.1358 and unknown genes
   MetaNetX MNXR26771

Genes: ERR2221396.contigs.RAST.CDS.1358, ERR2221396.contigs.RAST.CDS.231, ERR2221396.contigs.RAST.CDS.1068, ERR2221396.contigs.RAST.CDS.2678, ERR2221396.contigs.RAST.CDS.2679